GEM_ADVE_OB3b (junwony/OB3b_GEM): Fatty acid biosynthesis
Organism: an organism or community that the file does not name
33 reactions and 39 genes.
The model file names no subsystems; reactions are grouped by the subsystem or pathway that their identifiers have in BiGG, VMH, KEGG or MetaCyc, so a group may be only a fragment of its pathway.

reaction | equation | compartment | EC | gene rule | PMID
(3R)-3-Hydroxypalmitoyl-[acyl-carrier-protein]:NADP+ oxidoreductase | NADP + R-3-hydroxypalmitoyl-acyl-carrierprotein- <=> NADPH + 3-oxohexadecanoyl-acp | cytosol | 2.3.1.85, 1.1.1.100, 2.3.1.86 | ADVE02_v2_20092 and ADVE02_v2_12828 and ADVE02_v2_11402 and ADVE02_v2_12476 | -
(3R)-3-Hydroxydodecanoyl-[acyl-carrier-protein]:NADP+ oxidoreductase | NADP + D-3-Hydroxydodecanoyl-[acp] <=> NADPH + 3-oxododecanoyl-acp | cytosol | 2.3.1.85, 1.1.1.100, 2.3.1.86 | ADVE02_v2_20092 and ADVE02_v2_11402 and ADVE02_v2_12828 and ADVE02_v2_12476 | -
(3R)-3-Hydroxydecanoyl-[acyl-carrier-protein]:NADP+ oxidoreductase | NADP + (R)-3-Hydroxydecanoyl-[acyl-carrier protein] <=> NADPH + H+ + 3-oxodecanoyl-acp | cytosol | 2.3.1.85, 1.1.1.100, 2.3.1.86 | ADVE02_v2_11402 and ADVE02_v2_20092 and ADVE02_v2_12828 and ADVE02_v2_12476 | -
(3R)-3-Hydroxyhexanoyl-[acyl-carrier-protein]:NADP+ oxidoreductase | NADP + D-3-Hydroxyhexanoyl-[acp] <=> NADPH + 3-Oxohexanoyl-[acp] | cytosol | 2.3.1.85, 1.1.1.100, 2.3.1.86 | ADVE02_v2_20092 and ADVE02_v2_11402 and ADVE02_v2_12828 and ADVE02_v2_12476 | -
(3R)-3-Hydroxybutanoyl-[acyl-carrier protein]:NADP+ oxidoreductase | NADP + (R)-3-Hydroxybutanoyl-[acyl-carrier protein] <=> NADPH + Acetoacetyl-ACP | cytosol | 2.3.1.85, 1.1.1.100, 2.3.1.86 | ADVE02_v2_20092 and ADVE02_v2_12828 and ADVE02_v2_11402 and ADVE02_v2_12476 | -
Palmitate:CoA ligase (AMP-forming) | ATP + CoA + Palmitate => PPi + AMP + H+ + Palmitoyl-CoA | cytosol | 6.2.1.3 | ADVE02_v2_30026 and ADVE02_v2_12534 and ADVE02_v2_30029 and ADVE02_v2_11405 and ADVE02_v2_12278 and ADVE02_v2_10271 and ADVE02_v2_30024 and ADVE02_v2_12525 and ADVE02_v2_30027 | -
[Acyl-carrier-protein] acetyltransferase | CoA + H+ + hexadecanoyl-acp <=> Palmitoyl-CoA + ACP | cytosol | - | ADVE02_v2_11404 and ADVE02_v2_30102 and ADVE02_v2_20093 and ADVE02_v2_20096 and ADVE02_v2_30103 and ADVE02_v2_20094 and ADVE02_v2_20091 and ADVE02_v2_20095 and ADVE02_v2_30104 and ADVE02_v2_20097 and ADVE02_v2_30101 and ADVE02_v2_20076 | -
Malonyl-CoA:[acyl-carrier-protein] S-malonyltransferase | H+ + Malonyl-CoA + ACP <=> CoA + Malonyl-acyl-carrierprotein- | cytosol | 2.3.1.85, 2.3.1.86, 2.3.1.39 | ADVE02_v2_30101 and ADVE02_v2_11404 and ADVE02_v2_30102 and ADVE02_v2_20093 and ADVE02_v2_30103 and ADVE02_v2_20094 and ADVE02_v2_30104 and ADVE02_v2_20095 and ADVE02_v2_20091 and ADVE02_v2_20097 and ADVE02_v2_20096 and ADVE02_v2_20076 | -
butyryl-[acyl-carrier protein]:malonyl-[acyl-carrier-protein] C-acyltransferase (decarboxylating) | Butyryl-ACP + Malonyl-acyl-carrierprotein- => CO2 + 3-Oxohexanoyl-[acp] + ACP | cytosol | 2.3.1.179, 2.3.1.86, 2.3.1.85, 2.3.1.180, 2.3.1.41 | (ADVE02_v2_11830 and ADVE02_v2_11449 and ADVE02_v2_14383 and ADVE02_v2_12711 and ADVE02_v2_11400 and ADVE02_v2_30095) or ADVE02_v2_13178 | -
acetyl-CoA:[acyl-carrier-protein] S-acetyltransferase | Acetyl-CoA + ACP <=> CoA + Acetyl-ACP | cytosol | 2.3.1.179, 2.3.1.86, 2.3.1.85, 2.3.1.38, 2.3.1.180 | ADVE02_v2_11830 and ADVE02_v2_11449 and ADVE02_v2_14383 and ADVE02_v2_12711 and ADVE02_v2_11400 and ADVE02_v2_30095 | -
Acyl-[acyl-carrier-protein]:malonyl-[acyl-carrier-protein] C-acyltransferase (decarboxylating) | Malonyl-acyl-carrierprotein- + Acetyl-ACP => CO2 + Acetoacetyl-ACP + ACP | cytosol | 2.3.1.179, 2.3.1.86, 2.3.1.85, 2.3.1.180, 2.3.1.41 | (ADVE02_v2_11830 and ADVE02_v2_11449 and ADVE02_v2_14383 and ADVE02_v2_12711 and ADVE02_v2_11400 and ADVE02_v2_30095) or ADVE02_v2_13178 | -
hexanoyl-[acyl-carrier protein]:malonyl-[acyl-carrier-protein] C-acyltransferase (decarboxylating) | H+ + Hexanoyl-ACP + Malonyl-acyl-carrierprotein- => CO2 + 3-oxooctanoyl-acp + ACP | cytosol | 2.3.1.179, 2.3.1.86, 2.3.1.85, 2.3.1.180, 2.3.1.41 | (ADVE02_v2_11830 and ADVE02_v2_11449 and ADVE02_v2_14383 and ADVE02_v2_12711 and ADVE02_v2_11400 and ADVE02_v2_30095) or ADVE02_v2_13178 | -
(3R)-3-Hydroxyoctanoyl-[acyl-carrier-protein]:NADP+ oxidoreductase | NADP + (R)-3-Hydroxyoctanoyl-[acyl-carrier protein] <=> NADPH + H+ + 3-oxooctanoyl-acp | cytosol | 2.3.1.85, 1.1.1.100, 2.3.1.86 | ADVE02_v2_20092 and ADVE02_v2_12828 and ADVE02_v2_11402 and ADVE02_v2_12476 | -
Decanoyl-[acyl-carrier protein]:malonyl-[acyl-carrier-protein] C-acyltransferase (decarboxylating) | Decanoyl-ACP + Malonyl-acyl-carrierprotein- => CO2 + 3-oxododecanoyl-acp + ACP | cytosol | 2.3.1.179, 2.3.1.86, 2.3.1.85, 2.3.1.180, 2.3.1.41 | (ADVE02_v2_11830 and ADVE02_v2_11449 and ADVE02_v2_14383 and ADVE02_v2_12711 and ADVE02_v2_11400 and ADVE02_v2_30095) or ADVE02_v2_13178 | -
dodecanoyl-[acyl-carrier-protein]:malonyl-[acyl-carrier-protein] C-acyltransferase (decarboxylating) | Dodecanoyl-ACP + Malonyl-acyl-carrierprotein- => CO2 + 3-oxotetradecanoyl-acp + ACP | cytosol | 2.3.1.179, 2.3.1.86, 2.3.1.85, 2.3.1.180, 2.3.1.41 | (ADVE02_v2_11830 and ADVE02_v2_11449 and ADVE02_v2_14383 and ADVE02_v2_12711 and ADVE02_v2_11400 and ADVE02_v2_30095) or ADVE02_v2_13178 | -
(3R)-3-Hydroxytetradecanoyl-[acyl-carrier-protein]:NADP+ oxidoreductase | NADP + HMA <=> NADPH + 3-oxotetradecanoyl-acp | cytosol | 2.3.1.85, 1.1.1.100, 2.3.1.86 | ADVE02_v2_20092 and ADVE02_v2_12828 and ADVE02_v2_11402 and ADVE02_v2_12476 | -
Tetradecanoyl-[acyl-carrier protein]:malonyl-[acyl-carrier-protein] C-acyltransferase (decarboxylating) | Myristoyl-ACP + Malonyl-acyl-carrierprotein- => CO2 + 3-oxohexadecanoyl-acp + ACP | cytosol | 2.3.1.179, 2.3.1.86, 2.3.1.85, 2.3.1.180, 2.3.1.41 | (ADVE02_v2_11830 and ADVE02_v2_11449 and ADVE02_v2_14383 and ADVE02_v2_12711 and ADVE02_v2_11400 and ADVE02_v2_30095) or ADVE02_v2_13178 | -
Octanoyl-[acyl-carrier protein]:malonyl-[acyl-carrier-protein] C-acyltransferase (decarboxylating) | Octanoyl-ACP + Malonyl-acyl-carrierprotein- => CO2 + 3-oxodecanoyl-acp + ACP | cytosol | 2.3.1.179, 2.3.1.86, 2.3.1.85, 2.3.1.180, 2.3.1.41 | (ADVE02_v2_11830 and ADVE02_v2_11449 and ADVE02_v2_14383 and ADVE02_v2_12711 and ADVE02_v2_11400 and ADVE02_v2_30095) or ADVE02_v2_13178 | -
Acetyl-CoA:carbon-dioxide ligase (ADP-forming) | ATP + Acetyl-CoA + H2CO3 <=> ADP + Phosphate + H+ + Malonyl-CoA | cytosol | 6.4.1.2 | ADVE02_v2_14271 and ADVE02_v2_11889 and ADVE02_v2_12412 and ADVE02_v2_14116 and ADVE02_v2_14117 | -
(3R)-3-Hydroxybutanoyl-[acyl-carrier-protein] hydro-lyase | (R)-3-Hydroxybutanoyl-[acyl-carrier protein] <=> H2O + But-2-enoyl-[acyl-carrier protein] | cytosol | 4.2.1.58 | - | -
Butyryl-[acyl-carrier protein]:malonyl-CoA C-acyltransferase(decarboxylating, oxoacyl- and enoyl-reducing) | NADH + 2 H+ + But-2-enoyl-[acyl-carrier protein] => NAD + Butyryl-ACP | cytosol | 1.3.1.9, 2.3.1.86 | ADVE02_v2_13177 and ADVE02_v2_11585 | -
(3R)-3-Hydroxyhexanoyl-[acyl-carrier-protein] hydro-lyase | D-3-Hydroxyhexanoyl-[acp] <=> H2O + (2E)-Hexenoyl-[acp] | cytosol | 2.3.1.85, 2.3.1.86, 4.2.1.58 | - | -
Hexanoyl-[acyl-carrier protein]:malonyl-CoA C-acyltransferase(decarboxylating, oxoacyl- and enoyl-reducing) | NADH + H+ + (2E)-Hexenoyl-[acp] => NAD + Hexanoyl-ACP | cytosol | 1.3.1.9, 2.3.1.86 | ADVE02_v2_13177 and ADVE02_v2_11585 | -
(3R)-3-Hydroxyoctanoyl-[acyl-carrier-protein] hydro-lyase | (R)-3-Hydroxyoctanoyl-[acyl-carrier protein] <=> H2O + (2E)-Octenoyl-[acp] | cytosol | 2.3.1.85, 2.3.1.86, 4.2.1.58 | - | -
Octanoyl-[acyl-carrier protein]:malonyl-CoA C-acyltransferase(decarboxylating, oxoacyl- and enoyl-reducing) | NADH + H+ + (2E)-Octenoyl-[acp] => NAD + Octanoyl-ACP | cytosol | 1.3.1.9, 2.3.1.86 | ADVE02_v2_13177 and ADVE02_v2_11585 | -
(3R)-3-Hydroxydecanoyl-[acyl-carrier-protein] hydro-lyase | (R)-3-Hydroxydecanoyl-[acyl-carrier protein] <=> H2O + H+ + (2E)-Decenoyl-[acp] | cytosol | 2.3.1.85, 2.3.1.86, 4.2.1.58 | - | -
Decanoyl-[acyl-carrier protein]:malonyl-CoA C-acyltransferase(decarboxylating, oxoacyl- and enoyl-reducing) | NADH + 2 H+ + (2E)-Decenoyl-[acp] => NAD + Decanoyl-ACP | cytosol | 1.3.1.9, 2.3.1.86 | ADVE02_v2_13177 and ADVE02_v2_11585 | -
(3R)-3-Hydroxydodecanoyl-[acyl-carrier-protein] hydro-lyase | D-3-Hydroxydodecanoyl-[acp] <=> H2O + (2E)-Dodecenoyl-[acp] | cytosol | 2.3.1.85, 2.3.1.86, 4.2.1.58 | - | -
Dodecanoyl-[acyl-carrier protein]:malonyl-CoA C-acyltransferase(decarboxylating, oxoacyl- and enoyl-reducing) | NADH + 2 H+ + (2E)-Dodecenoyl-[acp] => NAD + Dodecanoyl-ACP | cytosol | 1.3.1.9, 2.3.1.86 | ADVE02_v2_13177 and ADVE02_v2_11585 | -
(3R)-3-Hydroxytetradecanoyl-[acyl-carrier-protein] hydro-lyase | HMA <=> H2O + (2E)-Tetradecenoyl-[acp] | cytosol | 2.3.1.85, 2.3.1.86, 4.2.1.59 | - | -
Tetradecanoyl-[acyl-carrier protein]:malonyl-CoA C-acyltransferase(decarboxylating, oxoacyl- and enoyl-reducing) | NADH + 2 H+ + (2E)-Tetradecenoyl-[acp] => NAD + Myristoyl-ACP | cytosol | 1.3.1.9, 2.3.1.86 | ADVE02_v2_13177 and ADVE02_v2_11585 | -
(3R)-3-Hydroxyhexadecanoyl-[acyl-carrier-protein] hydro-lyase | H+ + R-3-hydroxypalmitoyl-acyl-carrierprotein- <=> H2O + (2E)-Hexadecenoyl-[acp] | cytosol | 2.3.1.85, 2.3.1.86, 4.2.1.61 | - | -
Hexadecanoyl-[acyl-carrier protein]:malonyl-CoA C-acyltransferase(decarboxylating, oxoacyl- and enoyl-reducing) | NADH + H+ + (2E)-Hexadecenoyl-[acp] => NAD + hexadecanoyl-acp | cytosol | 1.3.1.9, 2.3.1.86 | ADVE02_v2_13177 and ADVE02_v2_11585 | -